Pathway: Microbial metabolism in diverse environments - Chlamydotis macqueenii (Macqueen's bustard)
KEGG pathway cmac01120
Organism: Chlamydotis macqueenii (Macqueen's bustard) (Eukaryotes > Animals > Birds > other Neoaves)
Projected from a reference pathway through KEGG orthologs, so not all of it need apply to this organism.
Class: Pathway map

## Pentose phosphate pathway (Pentose phosphate cycle) (module M00004, complete in this genome)
1) beta-D-Glucose 6-phosphate <=> D-Glucono-1,5-lactone 6-phosphate. beta-D-Glucose 6-phosphate + NADP+ <=> D-Glucono-1,5-lactone 6-phosphate + NADPH + H+ (R02736, EC 1.1.1.363, 1.1.1.49). Catalysed by hexose-6-phosphate dehydrogenase: H6PD (104480264).
2) D-Glucono-1,5-lactone 6-phosphate <=> 6-Phospho-D-gluconate. D-Glucono-1,5-lactone 6-phosphate + H2O <=> 6-Phospho-D-gluconate (R02035, EC 3.1.1.31). Catalysed by hexose-6-phosphate dehydrogenase: H6PD.
3) 6-Phospho-D-gluconate <=> D-Ribulose 5-phosphate. 6-Phospho-D-gluconate + NADP+ <=> D-Ribulose 5-phosphate + CO2 + NADPH + H+ (R01528, EC 1.1.1.44). Catalysed by 6-phosphogluconate dehydrogenase: PGD (104473463). Alternatively: 6-Phospho-D-gluconate + NAD+ <=> D-Ribulose 5-phosphate + CO2 + NADH + H+ (R10221, EC 1.1.1.343). Catalysed by 6-phosphogluconate dehydrogenase: PGD.
4) D-Ribulose 5-phosphate <=> D-Xylulose 5-phosphate (R01529, EC 5.1.3.1). Catalysed by ribulose-phosphate 3-epimerase: RPE (104480259).
5) From the product of step 3: D-Ribulose 5-phosphate <=> D-Ribose 5-phosphate. D-Ribose 5-phosphate <=> D-Ribulose 5-phosphate (R01056, EC 5.3.1.6). Catalysed by ribose 5-phosphate isomerase A: RPIA (104478325).
6) D-Ribose 5-phosphate + D-Xylulose 5-phosphate <=> Sedoheptulose 7-phosphate + D-Glyceraldehyde 3-phosphate. Sedoheptulose 7-phosphate + D-Glyceraldehyde 3-phosphate <=> D-Ribose 5-phosphate + D-Xylulose 5-phosphate (R01641, EC 2.2.1.1). Catalysed by transketolase: TKT (104482935).
7) Sedoheptulose 7-phosphate + D-Glyceraldehyde 3-phosphate <=> D-Erythrose 4-phosphate + D-Fructose 6-phosphate (R08575, EC 2.2.1.2). Catalysed by transaldolase: TALDO1 (104474876).
8) D-Erythrose 4-phosphate + D-Xylulose 5-phosphate <=> D-Fructose 6-phosphate + D-Glyceraldehyde 3-phosphate. D-Fructose 6-phosphate + D-Glyceraldehyde 3-phosphate <=> D-Erythrose 4-phosphate + D-Xylulose 5-phosphate (R01067, EC 2.2.1.1). Catalysed by transketolase: TKT.
9) D-Fructose 6-phosphate <=> alpha-D-Glucose 6-phosphate. alpha-D-Glucose 6-phosphate <=> D-Fructose 6-phosphate (R13199, EC 5.3.1.9). Catalysed by glucose-6-phosphate isomerase: GPI (104481030).
10) alpha-D-Glucose 6-phosphate <=> beta-D-Glucose 6-phosphate (R02739, EC 5.3.1.9). Catalysed by glucose-6-phosphate isomerase: GPI.

## Reductive pentose phosphate cycle (Calvin cycle) (module M00165, partly present)
1) CO2 + D-Ribulose 1,5-bisphosphate <=> 3-Phospho-D-glycerate. Reaction R00024. No gene is listed for this step.
2) 3-Phospho-D-glycerate <=> 3-Phospho-D-glyceroyl phosphate. ATP + 3-Phospho-D-glycerate <=> ADP + 3-Phospho-D-glyceroyl phosphate (R01512, EC 2.7.2.3). Catalysed by phosphoglycerate kinase: PGK1 (104478602).
3) 3-Phospho-D-glyceroyl phosphate <=> D-Glyceraldehyde 3-phosphate. D-Glyceraldehyde 3-phosphate + Orthophosphate + NAD+ <=> 3-Phospho-D-glyceroyl phosphate + NADH + H+ (R01061, EC 1.2.1.12). Catalysed by glyceraldehyde 3-phosphate dehydrogenase (phosphorylating): GAPDH (104485963).
4) D-Glyceraldehyde 3-phosphate <=> Glycerone phosphate (R01015, EC 5.3.1.1). Catalysed by triosephosphate isomerase (TIM): TPI1 (104481287).
5) D-Glyceraldehyde 3-phosphate + Glycerone phosphate <=> D-Fructose 1,6-bisphosphate. D-Fructose 1,6-bisphosphate <=> Glycerone phosphate + D-Glyceraldehyde 3-phosphate (R01068, EC 4.1.2.13). Catalysed by fructose-bisphosphate aldolase, class I: ALDOB (104484123).
6) D-Fructose 1,6-bisphosphate <=> D-Fructose 6-phosphate. D-Fructose 1,6-bisphosphate + H2O <=> D-Fructose 6-phosphate + Orthophosphate (R00762, EC 3.1.3.11). Catalysed by fructose-1,6-bisphosphatase I: FBP2 (104481366), FBP1 (104481368).
7) D-Fructose 6-phosphate + D-Glyceraldehyde 3-phosphate <=> D-Erythrose 4-phosphate + D-Xylulose 5-phosphate. Reaction R01067 (TKT), as in step 8 of module M00004.
8) D-Erythrose 4-phosphate + Glycerone phosphate <=> Sedoheptulose 1,7-bisphosphate. Sedoheptulose 1,7-bisphosphate <=> Glycerone phosphate + D-Erythrose 4-phosphate (R01829, EC 4.1.2.13). Catalysed by fructose-bisphosphate aldolase, class I: ALDOB.
9) From the product of step 7: D-Erythrose 4-phosphate + D-Fructose 6-phosphate <=> Sedoheptulose 7-phosphate + D-Glyceraldehyde 3-phosphate. Reaction R08575 (TALDO1), as in step 7 of module M00004.
10) From the product of step 8: Sedoheptulose 1,7-bisphosphate <=> Sedoheptulose 7-phosphate. Reaction R01845. No gene is listed for this step.
11) Sedoheptulose 7-phosphate + D-Glyceraldehyde 3-phosphate <=> D-Ribose 5-phosphate + D-Xylulose 5-phosphate. Reaction R01641 (TKT), as in step 6 of module M00004.
12) D-Ribose 5-phosphate <=> D-Ribulose 5-phosphate. Reaction R01056 (RPIA), as in step 5 of module M00004.
13) From the product of step 11: D-Xylulose 5-phosphate <=> D-Ribulose 5-phosphate. Reaction R01529 (RPE), as in step 4 of module M00004.
14) D-Ribulose 5-phosphate <=> D-Ribulose 1,5-bisphosphate. Reaction R01523. No gene is listed for this step.

## Further reactions
* 3-Hydroxypropionyl-CoA <=> Propenoyl-CoA. 3-Hydroxypropionyl-CoA <=> Propenoyl-CoA + H2O (R03045, EC 4.2.1.17). Catalysed by enoyl-CoA hydratase / 3-hydroxyacyl-CoA dehydrogenase / 3,2-trans-enoyl-CoA isomerase: EHHADH (104474898); enoyl-CoA hydratase / long-chain 3-hydroxyacyl-CoA dehydrogenase: HADHA (104475950).
* Propanoyl-CoA <=> (S)-Methylmalonyl-CoA. ATP + Propanoyl-CoA + HCO3- <=> ADP + Orthophosphate + (S)-Methylmalonyl-CoA (R01859, EC 6.4.1.3). Catalysed by propionyl-CoA carboxylase beta subunit: PCCB (104478683).
* (S)-Methylmalonyl-CoA <=> (R)-Methylmalonyl-CoA. (R)-Methylmalonyl-CoA <=> (S)-Methylmalonyl-CoA (R02765, EC 5.1.99.1). Catalysed by methylmalonyl-CoA/ethylmalonyl-CoA epimerase: MCEE (104475284).
* (R)-Methylmalonyl-CoA <=> Succinyl-CoA (R00833, EC 5.4.99.2). Catalysed by methylmalonyl-CoA mutase: MMUT (104479877).
* Succinate <=> Fumarate. Quinone + Succinate <=> Hydroquinone + Fumarate (R02164, EC 1.3.5.1). Catalysed by succinate dehydrogenase (ubiquinone) flavoprotein subunit: SDHA (104473748); succinate dehydrogenase (ubiquinone) iron-sulfur subunit: SDHB (104484570); succinate dehydrogenase (ubiquinone) membrane anchor subunit: SDHD (104474642).
* Fumarate <=> (S)-Malate. (S)-Malate <=> Fumarate + H2O (R01082, EC 4.2.1.2). Catalysed by fumarate hydratase, class II: FH (104478752).
* Crotonoyl-CoA <=> (S)-3-Hydroxybutanoyl-CoA. (S)-3-Hydroxybutanoyl-CoA <=> Crotonoyl-CoA + H2O (R03026, EC 4.2.1.17). Catalysed by enoyl-CoA hydratase / 3-hydroxyacyl-CoA dehydrogenase / 3,2-trans-enoyl-CoA isomerase: EHHADH; enoyl-CoA hydratase / long-chain 3-hydroxyacyl-CoA dehydrogenase: HADHA.
* (S)-3-Hydroxybutanoyl-CoA <=> Acetoacetyl-CoA. (S)-3-Hydroxybutanoyl-CoA + NAD+ <=> Acetoacetyl-CoA + NADH + H+ (R01975, EC 1.1.1.35). Catalysed by enoyl-CoA hydratase / 3-hydroxyacyl-CoA dehydrogenase / 3,2-trans-enoyl-CoA isomerase: EHHADH.
* Acetoacetyl-CoA <=> Acetyl-CoA. 2 Acetyl-CoA <=> CoA + Acetoacetyl-CoA (R00238, EC 2.3.1.9). Catalysed by acetyl-CoA C-acetyltransferase: ACAT2 (104476749), ACAT1 (104478866).
* Oxaloacetate <=> (S)-Malate. (S)-Malate + NAD+ <=> Oxaloacetate + NADH + H+ (R00342, EC 1.1.1.37). Catalysed by malate dehydrogenase: MDH1 (104474172); malate dehydrogenase: MDH2 (104486060).
* 2-Oxoglutarate <=> Isocitrate. Isocitrate + NADP+ <=> 2-Oxoglutarate + CO2 + NADPH + H+ (R00267, EC 1.1.1.42). Catalysed by isocitrate dehydrogenase: IDH1 (104474256).
* Isocitrate <=> cis-Aconitate. Isocitrate <=> cis-Aconitate + H2O (R01900, EC 4.2.1.3). Catalysed by aconitate hydratase: ACO1 (104473485), ACO2 (104473989).
* cis-Aconitate <=> Citrate. Citrate <=> cis-Aconitate + H2O (R01325, EC 4.2.1.3). Catalysed by aconitate hydratase: ACO1, ACO2.
* Citrate <=> Acetyl-CoA. ATP + Citrate + CoA <=> ADP + Orthophosphate + Acetyl-CoA + Oxaloacetate (R00352, EC 2.3.3.8). Catalysed by ATP citrate (pro-S)-lyase: ACLY (104473648).
* (2S)-Ethylmalonyl-CoA <=> (2R)-Ethylmalonyl-CoA (R09979, EC 5.1.99.1). Catalysed by methylmalonyl-CoA/ethylmalonyl-CoA epimerase: MCEE.
* Isocitrate <=> Oxalosuccinate. Isocitrate + NADP+ <=> Oxalosuccinate + NADPH + H+ (R01899, EC 1.1.1.42). Catalysed by isocitrate dehydrogenase: IDH1.
* Oxalosuccinate <=> 2-Oxoglutarate. Oxalosuccinate <=> 2-Oxoglutarate + CO2 (R00268, EC 1.1.1.42). Catalysed by isocitrate dehydrogenase: IDH1.
* 2-Oxoglutarate <=> L-Glutamate. L-Glutamate + NADP+ + H2O <=> 2-Oxoglutarate + Ammonia + NADPH + H+ (R00248, EC 1.4.1.3). Catalysed by glutamate dehydrogenase (NAD(P)+): GLUD1 (104480892).
* L-2-Aminoadipate <=> 2-Oxoadipate. L-2-Aminoadipate + 2-Oxoglutarate <=> 2-Oxoadipate + L-Glutamate (R01939, EC 2.6.1.39). Catalysed by kynurenine/2-aminoadipate aminotransferase: AADAT (104480315).
* Glycine <=> L-Serine. 5,10-Methylenetetrahydrofolate + Glycine + H2O <=> Tetrahydrofolate + L-Serine (R00945, EC 2.1.2.1). Catalysed by glycine hydroxymethyltransferase: SHMT1 (104479037).
* L-Serine <=> Hydroxypyruvate. L-Serine + Glyoxylate <=> Hydroxypyruvate + Glycine (R00588, EC 2.6.1.45). Catalysed by alanine-glyoxylate transaminase / serine-glyoxylate transaminase / serine-pyruvate transaminase: AGXT (104479900).
* Hydroxypyruvate <=> D-Glycerate. D-Glycerate + NAD+ <=> Hydroxypyruvate + NADH + H+ (R01388, EC 1.1.1.81). Catalysed by glyoxylate/hydroxypyruvate reductase: GRHPR (104479797).
* D-Glycerate <=> 2-Phospho-D-glycerate. D-Glycerate + ATP <=> 2-Phospho-D-glycerate + ADP (R08572, EC 2.7.1.165). Catalysed by glycerate 2-kinase: GLYCTK (104484625).
* 2-Phospho-D-glycerate <=> Phosphoenolpyruvate. 2-Phospho-D-glycerate <=> Phosphoenolpyruvate + H2O (R00658, EC 4.2.1.11). Catalysed by enolase 1/2/3: ENO1 (104474321), ENO2 (104476404).
* 5-Carboxy-2-pentenoyl-CoA <=> (3S)-3-Hydroxyadipyl-CoA. 5-Carboxy-2-pentenoyl-CoA + H2O <=> (3S)-3-Hydroxyadipyl-CoA (R06942, EC 4.2.1.17). Catalysed by enoyl-CoA hydratase / 3-hydroxyacyl-CoA dehydrogenase / 3,2-trans-enoyl-CoA isomerase: EHHADH; enoyl-CoA hydratase / long-chain 3-hydroxyacyl-CoA dehydrogenase: HADHA.
* (3S)-3-Hydroxyadipyl-CoA <=> 3-Oxoadipyl-CoA. (3S)-3-Hydroxyadipyl-CoA + NAD+ <=> 3-Oxoadipyl-CoA + NADH + H+ (R06941, EC 1.1.1.35). Catalysed by enoyl-CoA hydratase / 3-hydroxyacyl-CoA dehydrogenase / 3,2-trans-enoyl-CoA isomerase: EHHADH.
* Oxaloacetate <=> L-Aspartate. L-Aspartate + 2-Oxoglutarate <=> Oxaloacetate + L-Glutamate (R00355, EC 2.6.1.1). Catalysed by aspartate aminotransferase, cytoplasmic: GOT1 (104476652); aspartate aminotransferase, mitochondrial: GOT2 (104486868).
* Pyruvate <=> L-Alanine. L-Alanine + 2-Oxoglutarate <=> Pyruvate + L-Glutamate (R00258, EC 2.6.1.2). Catalysed by alanine transaminase: GPT2 (104473974).
* Acetate <=> Acetyl-CoA. ATP + Acetate + CoA <=> AMP + Diphosphate + Acetyl-CoA (R00235, EC 6.2.1.1). Catalysed by acetyl-CoA synthetase: ACSS1 (104476335), 104480191, ACSS2 (104483704).
* Formate + Tetrahydrofolate <=> 10-Formyltetrahydrofolate. Tetrahydrofolate + Formate + ATP <=> ADP + Orthophosphate + 10-Formyltetrahydrofolate (R00943, EC 6.3.4.3). Catalysed by methylenetetrahydrofolate dehydrogenase (NADP+) / methenyltetrahydrofolate cyclohydrolase / formyltetrahydrofolate synthetase: MTHFD1 (104484634).
* 10-Formyltetrahydrofolate <=> 5,10-Methenyltetrahydrofolate. 5,10-Methenyltetrahydrofolate + H2O <=> 10-Formyltetrahydrofolate + H+ (R01655, EC 3.5.4.9). Catalysed by methylenetetrahydrofolate dehydrogenase (NADP+) / methenyltetrahydrofolate cyclohydrolase / formyltetrahydrofolate synthetase: MTHFD1.
* 5,10-Methenyltetrahydrofolate <=> 5,10-Methylenetetrahydrofolate. 5,10-Methylenetetrahydrofolate + NADP+ <=> 5,10-Methenyltetrahydrofolate + NADPH (R01220, EC 1.5.1.5). Catalysed by methylenetetrahydrofolate dehydrogenase (NADP+) / methenyltetrahydrofolate cyclohydrolase / formyltetrahydrofolate synthetase: MTHFD1.
* (2R)-3-Sulfolactate <=> 3-Sulfopyruvate. (2R)-3-Sulfolactate + NAD+ <=> 3-Sulfopyruvate + NADH + H+ (R07136, EC 1.1.1.37). Catalysed by malate dehydrogenase: MDH1; malate dehydrogenase: MDH2.
* 3-Oxopropanoate <=> Acetyl-CoA. 3-Oxopropanoate + CoA + NAD+ <=> Acetyl-CoA + CO2 + NADH + H+ (R00705, EC 1.2.1.18, 1.2.1.27). Catalysed by malonate-semialdehyde dehydrogenase (acetylating) / methylmalonate-semialdehyde dehydrogenase: ALDH6A1 (104486755).
* 3-Oxopropanoate <=> Acetyl-CoA. 3-Oxopropanoate + CoA + NADP+ <=> Acetyl-CoA + CO2 + NADPH + H+ (R00706, EC 1.2.1.18). Catalysed by malonate-semialdehyde dehydrogenase (acetylating) / methylmalonate-semialdehyde dehydrogenase: ALDH6A1.
* D-Fructose 6-phosphate <=> D-Fructose 1,6-bisphosphate. ATP + D-Fructose 6-phosphate <=> ADP + D-Fructose 1,6-bisphosphate (R00756, EC 2.7.1.11). Catalysed by 6-phosphofructokinase 1: PFKP (104483778), PFKL (104486877).
* (S)-Malate <=> Pyruvate + CO2. (S)-Malate + NADP+ <=> Pyruvate + CO2 + NADPH + H+ (R00216, EC 1.1.1.40). Catalysed by malate dehydrogenase (oxaloacetate-decarboxylating)(NADP+): ME3 (104481461), ME1 (104487740).
* Sulfate <=> Adenylyl sulfate. ATP + Sulfate <=> Diphosphate + Adenylyl sulfate (R00529, EC 2.7.7.4). Catalysed by 3'-phosphoadenosine 5'-phosphosulfate synthase: PAPSS1 (104484366), PAPSS2 (104486670).
* Adenylyl sulfate <=> 3'-Phosphoadenylyl sulfate. ATP + Adenylyl sulfate <=> ADP + 3'-Phosphoadenylyl sulfate (R00509, EC 2.7.1.25). Catalysed by 3'-phosphoadenosine 5'-phosphosulfate synthase: PAPSS1, PAPSS2.
* Acetaldehyde <=> Acetate. Acetaldehyde + NAD+ + H2O <=> Acetate + NADH + H+ (R00710, EC 1.2.1.3). Catalysed by aldehyde dehydrogenase (NAD+): ALDH2 (104476067), ALDH3A2 (104487259); aldehyde dehydrogenase family 9 member A1: ALDH9A1 (104474432); aldehyde dehydrogenase family 7 member A1: ALDH7A1 (104487217).
* Glycolate <=> Glyoxylate. Glycolate + NADP+ <=> Glyoxylate + NADPH + H+ (R00465, EC 1.1.1.79). Catalysed by glyoxylate/hydroxypyruvate reductase: GRHPR.
* Glycolate <=> Glyoxylate. Glycolate + Oxygen <=> Glyoxylate + Hydrogen peroxide (R00475, EC 1.1.3.15). Catalysed by (S)-2-hydroxy-acid oxidase: HAO2 (104476512), HAO1 (104476911).
* Succinate <=> Succinyl-CoA. ITP + Succinate + CoA <=> IDP + Orthophosphate + Succinyl-CoA (R00727, EC 6.2.1.4). Catalysed by succinyl-CoA synthetase alpha subunit: SUCLG1 (104484365); succinyl-CoA synthetase beta subunit: SUCLG2 (104483666), SUCLA2 (104484445).
* Fumarate + Acetoacetate <=> 4-Fumarylacetoacetate. Acetoacetate + Fumarate <=> 4-Fumarylacetoacetate + H2O (R01364, EC 3.7.1.2). Catalysed by fumarylacetoacetase: FAH (104483506).
* Pyruvate <=> Phosphoenolpyruvate. ATP + Pyruvate <=> ADP + Phosphoenolpyruvate (R00200, EC 2.7.1.40). Catalysed by pyruvate kinase: PKM (104486155).
* Pyruvate <=> Acetyl-CoA. Pyruvate + CoA + NAD+ <=> Acetyl-CoA + CO2 + NADH + H+ (R00209, EC 1.2.1.104). Catalysed by pyruvate dehydrogenase E1 component subunit alpha: PDHA1 (104479897); pyruvate dehydrogenase E1 component subunit beta: PDHB (104474077); dihydrolipoyl dehydrogenase: DLD (104486881); pyruvate dehydrogenase E2 component (dihydrolipoyllysine-residue acetyltransferase): DLAT (104473668).
* Succinate semialdehyde <=> Succinate. Succinate semialdehyde + NAD+ + H2O <=> Succinate + NADH + H+ (R00713, EC 1.2.1.24). Catalysed by succinate-semialdehyde dehydrogenase: ALDH5A1 (104473534).
* Oxaloacetate <=> Phosphoenolpyruvate. GTP + Oxaloacetate <=> GDP + Phosphoenolpyruvate + CO2 (R00431, EC 4.1.1.32). Catalysed by phosphoenolpyruvate carboxykinase (GTP): PCK1 (104480931).
* Oxaloacetate <=> Phosphoenolpyruvate. ITP + Oxaloacetate <=> IDP + Phosphoenolpyruvate + CO2 (R00726, EC 4.1.1.32). Catalysed by phosphoenolpyruvate carboxykinase (GTP): PCK1.
* L-Glutamate <=> 2-Oxoglutarate. L-Glutamate + NAD+ + H2O <=> 2-Oxoglutarate + Ammonia + NADH + H+ (R00243, EC 1.4.1.3). Catalysed by glutamate dehydrogenase (NAD(P)+): GLUD1.
* 2-Oxoglutarate <=> Succinyl-CoA. 2-Oxoglutarate + CoA + NAD+ <=> Succinyl-CoA + CO2 + NADH + H+ (R08549, EC 1.2.1.105). Catalysed by 2-oxoglutarate dehydrogenase E1 component: OGDH (104486462), OGDHL (104486820); dihydrolipoyl dehydrogenase: DLD; 2-oxoglutarate dehydrogenase E2 component (dihydrolipoamide succinyltransferase): DLST (104484143).
* L-Glutamate <=> 4-Aminobutanoate. L-Glutamate <=> 4-Aminobutanoate + CO2 (R00261, EC 4.1.1.15). Catalysed by glutamate decarboxylase: GAD1 (104474290), GAD2 (104479328).
* 4-Aminobutanoate <=> Succinate semialdehyde. 4-Aminobutanoate + 2-Oxoglutarate <=> Succinate semialdehyde + L-Glutamate (R01648, EC 2.6.1.19). Catalysed by 4-aminobutyrate aminotransferase / (S)-3-amino-2-methylpropionate transaminase: ABAT (104486069).
* L-Glutamate <=> L-Glutamyl-tRNA(Glu). tRNA(Glu) + L-Glutamate + ATP <=> L-Glutamyl-tRNA(Glu) + Diphosphate + AMP (R05578, EC 6.1.1.17). Catalysed by glutamyl-tRNA synthetase: EARS2 (104477292); bifunctional glutamyl/prolyl-tRNA synthetase: EPRS1 (104477430).
* 5-Aminolevulinate <=> Porphobilinogen. 2 5-Aminolevulinate <=> Porphobilinogen + 2 H2O (R00036, EC 4.2.1.24). Catalysed by porphobilinogen synthase: ALAD (104478186).
* Porphobilinogen <=> Hydroxymethylbilane. 4 Porphobilinogen + H2O <=> Hydroxymethylbilane + 4 Ammonia (R00084, EC 2.5.1.61). Catalysed by hydroxymethylbilane synthase: HMBS (104476496).
* Hydroxymethylbilane <=> Uroporphyrinogen III. Hydroxymethylbilane <=> Uroporphyrinogen III + H2O (R03165, EC 4.2.1.75). Catalysed by uroporphyrinogen-III synthase: UROS (104480523).
* Isocitrate <=> 2-Oxoglutarate. Isocitrate + NAD+ <=> 2-Oxoglutarate + CO2 + NADH + H+ (R00709, EC 1.1.1.41). Catalysed by isocitrate dehydrogenase (NAD+): IDH3A (104474365).
* L-2-Aminoadipate 6-semialdehyde <=> L-2-Aminoadipate. L-2-Aminoadipate 6-semialdehyde + NAD+ + H2O <=> L-2-Aminoadipate + NADH + H+ (R03102, EC 1.2.1.31). Catalysed by aldehyde dehydrogenase family 7 member A1: ALDH7A1.
* L-2-Aminoadipate 6-semialdehyde <=> L-2-Aminoadipate. L-2-Aminoadipate 6-semialdehyde + NADP+ + H2O <=> L-2-Aminoadipate + NADPH + H+ (R03103, EC 1.2.1.31). Catalysed by aldehyde dehydrogenase family 7 member A1: ALDH7A1.
* L-Serine <=> 5,10-Methylenetetrahydromethanopterin. L-Serine + 5,6,7,8-Tetrahydromethanopterin <=> 5,10-Methylenetetrahydromethanopterin + Glycine + H2O (R09099, EC 2.1.2.1). Catalysed by glycine hydroxymethyltransferase: SHMT1.
* 2-Phospho-D-glycerate <=> 3-Phospho-D-glycerate (R01518, EC 5.4.2.11). Catalysed by 2,3-bisphosphoglycerate-dependent phosphoglycerate mutase: PGAM1 (104487648); bisphosphoglycerate/phosphoglycerate mutase: BPGM (104480596).
* alpha-D-Glucose 6-phosphate <=> beta-D-Fructose 6-phosphate (R02740, EC 5.3.1.9). Catalysed by glucose-6-phosphate isomerase: GPI.
* Homogentisate <=> 4-Maleylacetoacetate. Homogentisate + Oxygen <=> 4-Maleylacetoacetate (R02519, EC 1.13.11.5). Catalysed by homogentisate 1,2-dioxygenase: HGD (104480801).
* 4-Maleylacetoacetate <=> 4-Fumarylacetoacetate (R03181, EC 5.2.1.2). Catalysed by maleylacetoacetate isomerase: GSTZ1 (104484679).
* 3-Fumarylpyruvate <=> Fumarate + Pyruvate. 3-Fumarylpyruvate + H2O <=> Fumarate + Pyruvate (R01085, EC 3.7.1.5). Catalysed by acylpyruvate hydrolase: FAHD1 (104482459).
* Gentisate aldehyde <=> 2,5-Dihydroxybenzoate. 2,5-Dihydroxybenzoate + Hydrogen peroxide <=> Gentisate aldehyde + Oxygen + H2O (R02657, EC 1.2.3.1). Catalysed by aldehyde oxidase: 104483252, 104483254.
* S-(Hydroxymethyl)glutathione <=> S-Formylglutathione. S-(Hydroxymethyl)glutathione + NAD+ <=> S-Formylglutathione + NADH + H+ (R06983, EC 1.1.1.284). Catalysed by S-(hydroxymethyl)glutathione dehydrogenase / alcohol dehydrogenase: ADH5 (104476138).
* S-Formylglutathione <=> Formate. S-Formylglutathione + H2O <=> Formate + Glutathione (R00527, EC 3.1.2.12). Catalysed by S-formylglutathione hydrolase: ESD (104479109).
* 5-Methyltetrahydrofolate <=> 5,10-Methylenetetrahydrofolate. 5-Methyltetrahydrofolate + NADP+ <=> 5,10-Methylenetetrahydrofolate + NADPH + H+ (R01224, EC 1.5.1.53). Catalysed by methylenetetrahydrofolate reductase (NADPH): MTHFR (104479122).
* D-Gluconic acid <=> 6-Phospho-D-gluconate. ATP + D-Gluconic acid <=> ADP + 6-Phospho-D-gluconate (R01737, EC 2.7.1.12). Catalysed by gluconokinase: IDNK (104473498).
* Xanthine <=> Urate. Xanthine + NAD+ + H2O <=> Urate + NADH + H+ (R02103, EC 1.17.1.4). Catalysed by xanthine dehydrogenase/oxidase: XDH (104481248).
* Urate <=> 5-Hydroxyisourate. Urate + Oxygen + H2O <=> 5-Hydroxyisourate + Hydrogen peroxide (R02106, EC 1.7.3.3). Catalysed by urate oxidase: 104487562.
* Ammonia <=> L-Glutamine. ATP + L-Glutamate + Ammonia <=> ADP + Orthophosphate + L-Glutamine (R00253, EC 6.3.1.2). Catalysed by glutamine synthetase: GLUL (104479947), 104480411.
* 1,3,7-Trimethyluric acid <=> 3,6,8-Trimethylallantoin. 1,3,7-Trimethyluric acid + Oxygen + 2 H2O <=> 3,6,8-Trimethylallantoin + CO2 + Hydrogen peroxide (R07981, EC 1.7.3.3). Catalysed by urate oxidase: 104487562.
* 3'-Phosphoadenylyl sulfate <=> Adenylyl sulfate. 3'-Phosphoadenylyl sulfate + H2O <=> Adenylyl sulfate + Orthophosphate (R00508, EC 3.1.3.7). Catalysed by 3'(2'), 5'-bisphosphate nucleotidase: BPNT1 (104477551); Golgi-resident PAP phosphatase: BPNT2 (104486075).
* Hydrogen sulfide <=> S-Sulfanylglutathione. Hydrogen sulfide + Glutathione + Quinone <=> S-Sulfanylglutathione + Hydroquinone (R11929, EC 1.8.5.8). Catalysed by eukaryotic sulfide quinone oxidoreductase: SQOR (104482207).
* Methanethiol <=> Hydrogen sulfide. Methanethiol + Oxygen + H2O <=> Hydrogen sulfide + Formaldehyde + Hydrogen peroxide (R01851, EC 1.8.3.4). Catalysed by methanethiol oxidase: 104473482, 104479152, 104480546.
* Thiosulfate <=> Sulfite. Thiosulfate + Cyanide ion <=> Sulfite + Thiocyanate (R01931, EC 2.8.1.1). Catalysed by thiosulfate/3-mercaptopyruvate sulfurtransferase: MPST (104474607), TST (104479078).
* Carbamoyl phosphate <=> Ammonia + CO2. 2 ATP + Ammonia + CO2 + H2O <=> 2 ADP + Orthophosphate + Carbamoyl phosphate (R00149, EC 6.3.4.16). Catalysed by carbamoyl-phosphate synthase (ammonia): CPS1 (104477513).
* D-Glucose 1-phosphate <=> UDP-glucose. UTP + D-Glucose 1-phosphate <=> Diphosphate + UDP-glucose (R00289, EC 2.7.7.9). Catalysed by UTP--glucose-1-phosphate uridylyltransferase: UGP2 (104474562).
* UDP-glucose <=> UDP-glucuronate. UDP-glucose + H2O + 2 NAD+ <=> UDP-glucuronate + 2 NADH + 2 H+ (R00286, EC 1.1.1.22). Catalysed by UDPglucose 6-dehydrogenase: UGDH (104487156).
* O-Phospho-L-serine <=> L-Serine. O-Phospho-L-serine + H2O <=> L-Serine + Orthophosphate (R00582, EC 3.1.3.3). Catalysed by phosphoserine phosphatase: PSPH (104475293).
* Ethanol <=> Acetaldehyde. Ethanol + NADP+ <=> Acetaldehyde + NADPH + H+ (R00746, EC 1.1.1.2). Catalysed by alcohol dehydrogenase (NADP+): AKR1A1 (104480474).
* Ethanol <=> Acetaldehyde. Ethanol + NAD+ <=> Acetaldehyde + NADH + H+ (R00754, EC 1.1.1.1). Catalysed by S-(hydroxymethyl)glutathione dehydrogenase / alcohol dehydrogenase: ADH5.
* D-Fructose 1-phosphate <=> Glycerone phosphate. D-Fructose 1-phosphate <=> Glycerone phosphate + D-Glyceraldehyde (R02568, EC 4.1.2.13). Catalysed by fructose-bisphosphate aldolase, class I: ALDOB.
* alpha-D-Glucose <=> beta-D-Glucose (R01602, EC 5.1.3.3). Catalysed by aldose 1-epimerase: GALM (104478433).
* D-Glucono-1,5-lactone <=> D-Gluconic acid. D-Glucono-1,5-lactone + H2O <=> D-Gluconic acid (R01519, EC 3.1.1.17). Catalysed by gluconolactonase: 104479638, 104479639.
* beta-D-Glucose <=> beta-D-Glucose 6-phosphate. ATP + beta-D-Glucose <=> ADP + beta-D-Glucose 6-phosphate (R01600, EC 2.7.1.1). Catalysed by hexokinase: HK1 (104474054), HKDC1 (104478710).
* beta-D-Glucose <=> beta-D-Glucose 6-phosphate. beta-D-Glucose + ADP <=> beta-D-Glucose 6-phosphate + AMP (R09086, EC 2.7.1.147). Catalysed by ADP-dependent glucokinase: ADPGK (104480027).
* alpha-D-Glucose <=> alpha-D-Glucose 6-phosphate. ATP + alpha-D-Glucose <=> ADP + alpha-D-Glucose 6-phosphate (R01786, EC 2.7.1.1). Catalysed by hexokinase: HK1, HKDC1.
* alpha-D-Glucose <=> alpha-D-Glucose 6-phosphate. alpha-D-Glucose + ADP <=> alpha-D-Glucose 6-phosphate + AMP (R09085, EC 2.7.1.147). Catalysed by ADP-dependent glucokinase: ADPGK.
* D-Glucose 1-phosphate <=> alpha-D-Glucose 6-phosphate (R00959, EC 5.4.2.2). Catalysed by phosphoglucomutase: PGM1 (104474176); phosphoglucomutase / phosphopentomutase: PGM2 (104475934).
* Butanoyl-CoA <=> Crotonoyl-CoA. Butanoyl-CoA + FAD <=> FADH2 + Crotonoyl-CoA (R01175, EC 1.3.8.1). Catalysed by butyryl-CoA dehydrogenase: ACADS (104480352).
* Benzoyl phosphate <=> Benzoate. Benzoyl phosphate + H2O <=> Benzoate + Orthophosphate (R01421, EC 3.6.1.7). Catalysed by acylphosphatase: ACYP1 (104479232).
* Pyridoxal <=> 4-Pyridoxate. Pyridoxal + Oxygen + H2O <=> 4-Pyridoxate + Hydrogen peroxide (R01709, EC 1.2.3.1). Catalysed by aldehyde oxidase: 104483252, 104483254.
* (S)-Lactate <=> Pyruvate. (S)-Lactate + NAD+ <=> Pyruvate + NADH + H+ (R00703, EC 1.1.1.27). Catalysed by L-lactate dehydrogenase: 104481402, LDHB (104484541).
* epsilon-Caprolactone <=> 6-Hydroxyhexanoic acid. epsilon-Caprolactone + H2O <=> 6-Hydroxyhexanoic acid (R03751, EC 3.1.1.17). Catalysed by gluconolactonase: 104479638, 104479639.
* 6-Hydroxyhexanoic acid <=> Adipate semialdehyde. 6-Hydroxyhexanoic acid + NADP+ <=> Adipate semialdehyde + NADPH + H+ (R05231, EC 1.1.1.2). Catalysed by alcohol dehydrogenase (NADP+): AKR1A1.
* 3-Hydroxy-3-(4-methylpent-3-en-1-yl)glutaryl-CoA <=> 7-Methyl-3-oxo-6-octenoyl-CoA. 3-Hydroxy-3-(4-methylpent-3-en-1-yl)glutaryl-CoA <=> 7-Methyl-3-oxo-6-octenoyl-CoA + Acetate (R08090, EC 4.1.3.4). Catalysed by hydroxymethylglutaryl-CoA lyase: HMGCL (104482159).
* O-Phospho-L-serine <=> 3-Phosphonooxypyruvate. O-Phospho-L-serine + 2-Oxoglutarate <=> 3-Phosphonooxypyruvate + L-Glutamate (R04173, EC 2.6.1.52). Catalysed by phosphoserine aminotransferase: PSAT1 (104476412).
* Chloroacetaldehyde <=> Chloroacetic acid. Chloroacetaldehyde + NAD+ + H2O <=> Chloroacetic acid + NADH + H+ (R05286, EC 1.2.1.3). Catalysed by aldehyde dehydrogenase (NAD+): ALDH2, ALDH3A2.
* trans-3-Chloro-2-propene-1-ol <=> trans-3-Chloroallyl aldehyde. trans-3-Chloro-2-propene-1-ol + NAD+ <=> trans-3-Chloroallyl aldehyde + NADH + H+ (R05233, EC 1.1.1.1). Catalysed by S-(hydroxymethyl)glutathione dehydrogenase / alcohol dehydrogenase: ADH5.
* trans-3-Chloroallyl aldehyde <=> trans-3-Chloroacrylic acid. trans-3-Chloroallyl aldehyde + H2O <=> trans-3-Chloroacrylic acid + 2 H+ (R05237, EC 1.2.1.3). Catalysed by aldehyde dehydrogenase (NAD+): ALDH2, ALDH3A2.
* cis-3-Chloro-2-propene-1-ol <=> cis-3-Chloroallyl aldehyde. cis-3-Chloro-2-propene-1-ol + NAD+ <=> cis-3-Chloroallyl aldehyde + NADH + H+ (R05234, EC 1.1.1.1). Catalysed by S-(hydroxymethyl)glutathione dehydrogenase / alcohol dehydrogenase: ADH5.
* cis-3-Chloroallyl aldehyde <=> cis-3-Chloroacrylic acid. cis-3-Chloroallyl aldehyde + H2O <=> cis-3-Chloroacrylic acid + 2 H+ (R05238, EC 1.2.1.3). Catalysed by aldehyde dehydrogenase (NAD+): ALDH2, ALDH3A2.
* 1-Hydroxymethylnaphthalene <=> 1-Naphthaldehyde. 1-Hydroxymethylnaphthalene + NAD+ <=> 1-Naphthaldehyde + NADH + H+ (R06917, EC 1.1.1.1). Catalysed by S-(hydroxymethyl)glutathione dehydrogenase / alcohol dehydrogenase: ADH5.
* (2-Naphthyl)methanol <=> 2-Naphthaldehyde. (2-Naphthyl)methanol + NAD+ <=> 2-Naphthaldehyde + NADH + H+ (R06927, EC 1.1.1.1). Catalysed by S-(hydroxymethyl)glutathione dehydrogenase / alcohol dehydrogenase: ADH5.
* 2,4-Diamino-6-nitrotoluene <=> 4-Acetamido-2-amino-6-nitrotoluene. 2,4-Diamino-6-nitrotoluene + Acetyl-CoA <=> 4-Acetamido-2-amino-6-nitrotoluene + CoA (R08036, EC 2.3.1.5). Catalysed by arylamine N-acetyltransferase: 104479291, 104479292, 104479293.
* Citronellyl-CoA <=> Geranoyl-CoA. Citronellyl-CoA + Acceptor <=> Geranoyl-CoA + Reduced acceptor (R08089, EC 1.3.99.-). Catalysed by citronellyl-CoA dehydrogenase: 104483594.

## Other genes on the map
* PDHX (104483140): LOW QUALITY PROTEIN: pyruvate dehydrogenase protein X component, mitochondrial [K13997]

## Modules complete in this genome
* Pentose phosphate pathway (Pentose phosphate cycle) (M00004)
* Pentose phosphate pathway, oxidative phase, glucose-6P => ribulose-5P (M00006)
* Pentose phosphate pathway, non-oxidative phase, fructose-6P => ribose-5P (M00007)
